Glycolysis / Gluconeogenesis in Renibacterium salmoninarum (strain ATCC 33209 / DSM 20767 / JCM 11484 / NBRC 15589 / NCIMB 2235)
Subsystem of Path2Models BMID000000142039, a genome-scale metabolic model of Renibacterium salmoninarum (strain ATCC 33209 / DSM 20767 / JCM 11484 / NBRC 15589 / NCIMB 2235). It holds 42 reactions and 93 genes.
The model assigns no subsystems; reactions are grouped by the KEGG pathway of their KEGG reaction, so a group may be only a fragment of its pathway. Arrows are two-way because the pipeline did not curate directions.

- D-fructofuranose 1,6-bisphosphate(4-) <=> D-glyceraldehyde 3-phosphate + glycerone phosphate in the intracellular. D-fructose-1,6-bisphosphate D-glyceraldehyde-3-phosphate-lyase (glycerone-phosphate-forming) (EC 4.1.2.13), encoded by RSal33209_3394 or MetaCyc_GHX1_3394_MONOMER. KEGG R01068, R01070.
- H(+) + NADH(2-) + 3-phosphonato-D-glyceroyl phosphate(4-) <=> D-glyceraldehyde 3-phosphate + NAD(+) + phosphate in the intracellular. D-glyceraldehyde-3-phosphate:NAD+ oxidoreductase (phosphorylating) (EC 1.2.1.12, 1.2.1.13, 1.2.1.59), encoded by RSal33209_2271 or RSal33209_3317 or MetaCyc_GHX1_3317_MONOMER. KEGG R01061.
- glycerone phosphate <=> D-glyceraldehyde 3-phosphate in the intracellular. D-glyceraldehyde-3-phosphate aldose-ketose-isomerase (EC 5.3.1.1), encoded by RSal33209_2255 or MetaCyc_GHX1_2255_MONOMER. KEGG R01015.
- H(+) + 3-phosphonato-D-glyceroyl phosphate(4-) + NADPH <=> NADP(+) + D-glyceraldehyde 3-phosphate + phosphate in the intracellular. D-glyceraldehyde-3-phosphate:NADP+ oxidoreductase (phosphorylating) (EC 1.2.1.13, 1.2.1.59), encoded by RSal33209_2271 or RSal33209_3317. KEGG R01063.
- 2 H(+) + 3-phospho-D-glycerate + 2 reduced ferredoxin <=> 2 oxidized ferredoxin + H2O + D-glyceraldehyde 3-phosphate in the intracellular. D-glyceraldehyde-3-phosphate:ferredoxin oxidoreductase (EC 1.2.7.5, 1.2.7.6), encoded by MetaCyc_GHX1_2271_MONOMER. KEGG R07159.
- H(+) + CO(2) + reduced ferredoxin + acetyl-CoA(4-) <=> CoA + oxidized ferredoxin + pyruvate in the intracellular. pyruvate:ferredoxin 2-oxidoreductase (CoA-acetylating) (EC 1.2.7.-, 1.2.7.1), encoded by RSal33209_0039 or RSal33209_0546 or RSal33209_0547 or RSal33209_0548 or RSal33209_0568 or RSal33209_0569 or RSal33209_0570 or RSal33209_1106 or RSal33209_1510 or RSal33209_1511 or RSal33209_1512 or RSal33209_2431 or RSal33209_2651 or RSal33209_2652 or RSal33209_2653 or RSal33209_2963. KEGG R01196.
- H(+) + H(+) + pyruvate + Thiamine diphosphate <=> CO(2) + 2-Hydroxyethyl-ThPP in the intracellular. pyruvate:thiamin diphosphate acetaldehydetransferase (decarboxylating) (EC 1.2.4.1, 2.2.1.6, 4.1.1.1), encoded by RSal33209_0546 or RSal33209_0547 or RSal33209_0568 or RSal33209_0569 or RSal33209_1106 or RSal33209_1511 or RSal33209_1512 or RSal33209_2652 or RSal33209_2653 or RSal33209_0216 or RSal33209_1043 or RSal33209_1044 or RSal33209_0039 or RSal33209_0548 or RSal33209_0570 or RSal33209_1510 or RSal33209_2431 or RSal33209_2651 or RSal33209_2963 or MetaCyc_GHX1_1562_MONOMER or MetaCyc_GHX1_1563_MONOMER or MetaCyc_GHX1_546_MONOMER or MetaCyc_GHX1_547_MONOMER or MetaCyc_GHX1_568_MONOMER or MetaCyc_GHX1_569_MONOMER or MetaCyc_GHX1_1106_MONOMER or MetaCyc_GHX1_1511_MONOMER or MetaCyc_GHX1_1512_MONOMER or MetaCyc_GHX1_2652_MONOMER or MetaCyc_GHX1_2653_MONOMER. KEGG R00014.
- H(+) + [Dihydrolipoyllysine-residue acetyltransferase] S-acetyldihydrolipoyllysine + Thiamine diphosphate <=> 2-Hydroxyethyl-ThPP + Enzyme N6-(lipoyl)lysine in the intracellular. R03270 (EC 1.2.4.1), encoded by RSal33209_0546 or RSal33209_0547 or RSal33209_0568 or RSal33209_0569 or RSal33209_1106 or RSal33209_1511 or RSal33209_1512 or RSal33209_2652 or RSal33209_2653 or RSal33209_0039 or RSal33209_0548 or RSal33209_0570 or RSal33209_1510 or RSal33209_2431 or RSal33209_2651 or RSal33209_2963. KEGG R03270.
- H(+) + NADH(2-) + Enzyme N6-(lipoyl)lysine <=> dihydrolipoylprotein + NAD(+) in the intracellular. enzyme N6-(dihydrolipoyl)lysine:NAD+ oxidoreductase (EC 1.8.1.4), encoded by RSal33209_0039 or RSal33209_2431 or RSal33209_2963 or RSal33209_1391 or RSal33209_2433 or RSal33209_0546 or RSal33209_0547 or RSal33209_0548 or RSal33209_0568 or RSal33209_0569 or RSal33209_0570 or RSal33209_1106 or RSal33209_1510 or RSal33209_1511 or RSal33209_1512 or RSal33209_2651 or RSal33209_2652 or RSal33209_2653. KEGG R07618.
- dihydrolipoylprotein + acetyl-CoA(4-) <=> CoA + [Dihydrolipoyllysine-residue acetyltransferase] S-acetyldihydrolipoyllysine in the intracellular. acetyl-CoA:enzyme N6-(dihydrolipoyl)lysine S-acetyltransferase (EC 2.3.1.12), encoded by RSal33209_0548 or RSal33209_0570 or RSal33209_1510 or RSal33209_2651 or RSal33209_0039 or RSal33209_0546 or RSal33209_0547 or RSal33209_0568 or RSal33209_0569 or RSal33209_1106 or RSal33209_1511 or RSal33209_1512 or RSal33209_2431 or RSal33209_2652 or RSal33209_2653 or RSal33209_2963. KEGG R02569.
- H2O + acetaldehyde + NAD(+) <=> 2 H(+) + NADH(2-) + acetate in the intracellular. Acetaldehyde:NAD+ oxidoreductase (EC 1.17.1.4, 1.2.1.18, 1.2.1.19, 1.2.1.21, 1.2.1.22, 1.2.1.24, 1.2.1.28, 1.2.1.3, 1.2.1.31, 1.2.1.32, 1.2.1.36, 1.2.1.39, 1.2.1.41, 1.2.1.46, 1.2.1.47, 1.2.1.48, 1.2.1.5, 1.2.1.69, 1.2.1.8, 1.5.1.12), encoded by RSal33209_0599. KEGG R00710.
- diphosphate(3-) + AMP + acetyl-CoA(4-) <=> CoA + acetate + ATP in the intracellular. Acetate:CoA ligase (AMP-forming) (EC 6.2.1.1), encoded by RSal33209_1846 or RSal33209_2768 or MetaCyc_GHX1_1845_MONOMER or MetaCyc_GHX1_1846_MONOMER or MetaCyc_GHX1_2765_MONOMER or MetaCyc_GHX1_2766_MONOMER or MetaCyc_GHX1_2767_MONOMER or MetaCyc_GHX1_2768_MONOMER. KEGG R00235.
- H2O + NADP(+) + acetaldehyde <=> 2 H(+) + acetate + NADPH in the intracellular. Acetaldehyde:NADP+ oxidoreductase (EC 1.2.1.3, 1.2.1.4, 1.2.1.5), encoded by RSal33209_0599. KEGG R00711.
- CoA + acetate + ATP <=> acetyl-CoA(4-) + ADP + phosphate in the intracellular. Acetate:CoA ligase (ADP-forming) (EC 6.2.1.13), encoded by RSal33209_1846 or RSal33209_2768 or MetaCyc_GHX1_2412_MONOMER or MetaCyc_GHX1_2413_MONOMER. KEGG R00229.
- H(+) + NADH(2-) + pyruvate <=> (S)-lactate + NAD(+) in the intracellular. (S)-Lactate:NAD+ oxidoreductase (EC 1.1.1.27), encoded by RSal33209_2722. KEGG R00703.
- H(+) + NADH(2-) + acetaldehyde <=> ethanol + NAD(+) in the intracellular. ethanol:NAD+ oxidoreductase (EC 1.1.1.1, 1.1.1.6, 1.1.1.71, 1.1.1.78), encoded by MetaCyc_GHX1_2851_MONOMER. KEGG R00754.
- H(+) + NADPH + acetaldehyde <=> ethanol + NADP(+) in the intracellular. Ethanol:NADP+ oxidoreductase (EC 1.1.1.1, 1.1.1.184, 1.1.1.191, 1.1.1.2, 1.1.1.21, 1.1.1.215, 1.1.1.263, 1.1.1.265, 1.1.1.283, 1.1.1.71, 1.1.1.72, 1.1.1.79, 1.1.1.91), encoded by MetaCyc_GHX1_1408_MONOMER. KEGG R00746.
- H(+) + oxaloacetate + GTP <=> CO(2) + GDP(2-) + phosphoenolpyruvate in the intracellular. GTP:oxaloacetate carboxy-lyase (adding GTP;phosphoenolpyruvate-forming) (EC 4.1.1.32), encoded by RSal33209_0029 or MetaCyc_GHX1_29_MONOMER. KEGG R00431.
- H(+) + CO(2) + phosphoenolpyruvate + IDP <=> ITP(3-) + oxaloacetate in the intracellular. ITP:oxaloacetate carboxy-lyase (adding ITP; phosphoenolpyruvate-forming) (EC 4.1.1.32, 4.1.1.49), encoded by RSal33209_0029. KEGG R00726.
- CO(2) + ADP + phosphoenolpyruvate <=> ATP + oxaloacetate in the intracellular. ATP:oxaloacetate carboxy-lyase (transphosphorylating;phosphoenolpyruvate-forming) (EC 4.1.1.49), encoded by RSal33209_0029. KEGG R00341.
- pyruvate + ATP <=> H(+) + ADP + phosphoenolpyruvate in the intracellular. ATP:pyruvate 2-O-phosphotransferase (EC 2.7.1.40), encoded by RSal33209_2327 or RSal33209_3255 or MetaCyc_GHX1_2327_MONOMER. KEGG R00200.
- H2O + phosphoenolpyruvate <=> 2-phospho-D-glycerate in the intracellular. 2-phospho-D-glycerate hydro-lyase (phosphoenolpyruvate-forming) (EC 4.2.1.11), encoded by RSal33209_0332 or MetaCyc_GHX1_332_MONOMER. KEGG R00658.
- 3-phospho-D-glycerate <=> 2-phospho-D-glycerate in the intracellular. 2-Phospho-D-glycerate 2,3-phosphomutase (EC 5.4.2.1, 5.4.2.4), encoded by RSal33209_0404 or RSal33209_0852 or RSal33209_3240 or RSal33209_3544 or MetaCyc_GHX1_852_MONOMER or MetaCyc_GHX1_1604_MONOMER or MetaCyc_GHX1_3544_MONOMER or MetaCyc_GHX1_404_MONOMER or MetaCyc_GHX1_2709_MONOMER. KEGG R01518.
- H(+) + D-fructofuranose 1,6-bisphosphate(4-) + ADP <=> ATP + beta-D-fructofuranose 6-phosphate(2-) in the intracellular. ATP:D-fructose-6-phosphate 1-phosphotransferase (EC 2.7.1.11), encoded by RSal33209_0973 or RSal33209_3028 or MetaCyc_GHX1_973_MONOMER. KEGG R00756, R04779.
- H2O + D-fructofuranose 1,6-bisphosphate(4-) <=> beta-D-fructofuranose 6-phosphate(2-) + phosphate in the intracellular. D-Fructose-1,6-bisphosphate 1-phosphohydrolase (EC 3.1.3.11), encoded by RSal33209_3028 or RSal33209_0973 or MetaCyc_GHX1_3028_MONOMER. KEGG R00762, R04780.
- beta-D-fructofuranose 6-phosphate(2-) <=> alpha-D-glucose 6-phosphate(2-) in the intracellular. alpha-D-Glucose 6-phosphate ketol-isomerase (EC 5.3.1.9), encoded by RSal33209_2248 or MetaCyc_GHX1_2248_MONOMER. KEGG R02740.
- alpha-D-glucose 6-phosphate(2-) <=> beta-D-glucose 6-phosphate(2-) in the intracellular. alpha-D-Glucose 6-phosphate ketol-isomerase (EC 5.1.3.15, 5.3.1.9), encoded by RSal33209_2248. KEGG R02739.
- beta-D-fructofuranose 6-phosphate(2-) <=> beta-D-glucose 6-phosphate(2-) in the intracellular. D-glucose-6-phosphate aldose-ketose-isomerase (EC 5.3.1.9), encoded by RSal33209_2248 or MetaCyc_GHX1_2248_MONOMER. KEGG R00771, R03321.
- H(+) + beta-D-glucose 6-phosphate(2-) + ADP <=> beta-D-glucose + ATP in the intracellular. ATP:beta-D-glucose 6-phosphotransferase (EC 2.7.1.1, 2.7.1.2), encoded by RSal33209_1331 or RSal33209_2518 or RSal33209_2474 or MetaCyc_GHX1_161_MONOMER or MetaCyc_GHX1_265_MONOMER or MetaCyc_GHX1_1331_MONOMER or MetaCyc_GHX1_2518_MONOMER or MetaCyc_GHX1_2779_MONOMER or MetaCyc_GHX1_2780_MONOMER. KEGG R01600.
- beta-D-glucose + an oligophosphate <=> an oligophosphate + beta-D-glucose 6-phosphate(2-) in the intracellular. Polyphosphate:D-glucose 6-phosphotransferase (EC 2.7.1.63), encoded by RSal33209_2474 or RSal33209_1331 or RSal33209_2518. KEGG R02187.
- an oligophosphate + alpha-D-glucose <=> an oligophosphate + alpha-D-glucose 6-phosphate(2-) in the intracellular. Polyphosphate:D-glucose 6-phosphotransferase (EC 2.7.1.63), encoded by RSal33209_2474 or RSal33209_1331 or RSal33209_2518. KEGG R02189.
- H(+) + alpha-D-glucose 6-phosphate(2-) + ADP <=> ATP + alpha-D-glucose in the intracellular. ATP:alpha-D-glucose 6-phosphotransferase (EC 2.7.1.1, 2.7.1.2), encoded by RSal33209_1331 or RSal33209_2518 or RSal33209_2474. KEGG R01786.
- H2O + alpha-D-glucose 6-phosphate(2-) <=> phosphate + alpha-D-glucose in the intracellular. alpha-D-Glucose 6-phosphate phosphohydrolase (EC 3.1.3.9), encoded by RSal33209_1331 or RSal33209_2474 or RSal33209_2518. KEGG R01788.
- H(+) + AMP + alpha-D-glucose 6-phosphate(2-) <=> ADP + alpha-D-glucose in the intracellular. ADP:D-glucose 6-phosphotransferase (EC 2.7.1.147), encoded by RSal33209_1331 or RSal33209_2474 or RSal33209_2518. KEGG R09085.
- beta-D-glucose <=> alpha-D-glucose in the intracellular. D-glucose 1-epimerase (EC 5.1.3.3), no gene assigned. KEGG R01602.
- alpha-D-glucose 6-phosphate(2-) <=> alpha-D-glucose 1-phosphate(2-) in the intracellular. alpha-D-Glucose 1-phosphate 1,6-phosphomutase (EC 5.4.2.10, 5.4.2.2, 5.4.2.5, 5.4.2.6, 5.4.2.8), encoded by MetaCyc_GHX1_28_MONOMER or MetaCyc_GHX1_2965_MONOMER. KEGG R00959.
- H2O + arbutin 6-phosphate <=> hydroquinone + beta-D-glucose 6-phosphate(2-) in the intracellular. Arbutin 6-phosphate glucohydrolase (EC 3.2.1.86), encoded by RSal33209_1702 or RSal33209_3413 or MetaCyc_GHX1_1702_MONOMER or MetaCyc_GHX1_3413_MONOMER. KEGG R05133.
- H2O + salicin-6-phosphate <=> salicyl alcohol + beta-D-glucose 6-phosphate(2-) in the intracellular. Salicin 6-phosphate glucohydrolase (EC 3.2.1.86), encoded by RSal33209_1702 or RSal33209_3413 or MetaCyc_GHX1_1702_MONOMER or MetaCyc_GHX1_3413_MONOMER. KEGG R05134.
- H(+) + AMP + beta-D-glucose 6-phosphate(2-) <=> beta-D-glucose + ADP in the intracellular. ADP:D-glucose 6-phosphotransferase (EC 2.7.1.147), encoded by RSal33209_1331 or RSal33209_2474 or RSal33209_2518. KEGG R09086.
- H(+) + AMP + D-fructofuranose 1,6-bisphosphate(4-) <=> ADP + beta-D-fructofuranose 6-phosphate(2-) in the intracellular. ADP:D-fructose-6-phosphate 1-phosphotransferase (EC 2.7.1.146), encoded by RSal33209_0973 or RSal33209_3028. KEGG R05805, R09084.
- H(+) + 2,3-bisphosphonato-D-glycerate(5-) <=> 3-phosphonato-D-glyceroyl phosphate(4-) in the intracellular. 3-phospho-D-glycerate 1,2-phosphomutase (EC 5.4.2.1, 5.4.2.4), encoded by MetaCyc_GHX1_852_MONOMER. KEGG R01662.
- 3-phosphonato-D-glyceroyl phosphate(4-) + ADP <=> 3-phospho-D-glycerate + ATP in the intracellular. ATP:3-phospho-D-glycerate 1-phosphotransferase (EC 2.7.2.3), encoded by RSal33209_2270 or MetaCyc_GHX1_2270_MONOMER. KEGG R01512.

Genes: RSal33209_3394, MetaCyc_GHX1_3394_MONOMER, RSal33209_0599, RSal33209_0546, RSal33209_0547, RSal33209_0568, RSal33209_0569, RSal33209_1106, RSal33209_1511, RSal33209_1512, RSal33209_2652, RSal33209_2653, RSal33209_0216, RSal33209_1043, RSal33209_1044, RSal33209_0039, RSal33209_0548, RSal33209_0570, RSal33209_1510, RSal33209_2431, RSal33209_2651, RSal33209_2963, MetaCyc_GHX1_1562_MONOMER, MetaCyc_GHX1_1563_MONOMER, MetaCyc_GHX1_546_MONOMER, MetaCyc_GHX1_547_MONOMER, MetaCyc_GHX1_568_MONOMER, MetaCyc_GHX1_569_MONOMER, MetaCyc_GHX1_1106_MONOMER, MetaCyc_GHX1_1511_MONOMER, MetaCyc_GHX1_1512_MONOMER, MetaCyc_GHX1_2652_MONOMER, MetaCyc_GHX1_2653_MONOMER, RSal33209_2327, RSal33209_3255, MetaCyc_GHX1_2327_MONOMER, RSal33209_0332, MetaCyc_GHX1_332_MONOMER, RSal33209_0404, RSal33209_0852, RSal33209_3240, RSal33209_3544, MetaCyc_GHX1_852_MONOMER, MetaCyc_GHX1_1604_MONOMER, MetaCyc_GHX1_3544_MONOMER, MetaCyc_GHX1_404_MONOMER, MetaCyc_GHX1_2709_MONOMER, RSal33209_2271, RSal33209_3317, MetaCyc_GHX1_3317_MONOMER, RSal33209_2255, MetaCyc_GHX1_2255_MONOMER, RSal33209_0973, RSal33209_3028, MetaCyc_GHX1_973_MONOMER, MetaCyc_GHX1_3028_MONOMER, RSal33209_2248, MetaCyc_GHX1_2248_MONOMER, RSal33209_1331, RSal33209_2518, RSal33209_2474, MetaCyc_GHX1_161_MONOMER, MetaCyc_GHX1_265_MONOMER, MetaCyc_GHX1_1331_MONOMER, MetaCyc_GHX1_2518_MONOMER, MetaCyc_GHX1_2779_MONOMER, MetaCyc_GHX1_2780_MONOMER, RSal33209_1391, RSal33209_2433, RSal33209_2270, MetaCyc_GHX1_2270_MONOMER, RSal33209_1702, RSal33209_3413, MetaCyc_GHX1_1702_MONOMER, MetaCyc_GHX1_3413_MONOMER, RSal33209_0029, MetaCyc_GHX1_29_MONOMER, RSal33209_1846, RSal33209_2768, MetaCyc_GHX1_1845_MONOMER, MetaCyc_GHX1_1846_MONOMER, MetaCyc_GHX1_2765_MONOMER, MetaCyc_GHX1_2766_MONOMER, MetaCyc_GHX1_2767_MONOMER, MetaCyc_GHX1_2768_MONOMER, RSal33209_2722, MetaCyc_GHX1_2412_MONOMER, MetaCyc_GHX1_2413_MONOMER, MetaCyc_GHX1_2271_MONOMER, MetaCyc_GHX1_2851_MONOMER, MetaCyc_GHX1_1408_MONOMER, MetaCyc_GHX1_28_MONOMER, MetaCyc_GHX1_2965_MONOMER